Clostridium_acetobutylicum_ATCC_824_SEED_model (Waschina/gapseqEval): Arginine and proline metabolism
Organism: Clostridium acetobutylicum ATCC 824
4 reactions.
The model file names no subsystems; reactions are grouped by the subsystem or pathway that their identifiers have in BiGG, VMH, KEGG or MetaCyc, so a group may be only a fragment of its pathway.

1. L-glutamate 5-semialdehyde dehydratase (spontaneous)
   L-Glutamate5-semialdehyde -> H2O + H+ + 1-Pyrroline-5-carboxylate  (cytosol_0)
   Genes: unknown gene

2. L ornithine carboxy lyase putrescine forming, EC 4.1.1.17
   Ornithine + H+ -> CO2 + Putrescine  (cytosol_0)
   Genes: unknown gene

3. N-(omega)-Hydroxyarginine,NADPH:oxygen oxidoreductase(nitric-oxide-forming), EC 1.14.13.165, 1.14.13.39
   2 H2O + NADP + H+ + 2 Citrulline + 2 NO -> 2 O2 + 2 N-(omega)-Hydroxyarginine + NADPH  (cytosol_0)
   Genes: unknown gene

4. L Arginine NADPH oxygen oxidoreductase N omega hydroxyarginine forming, EC 1.14.13.39
   O2 + H+ + L-Arginine + NADPH -> N-(omega)-Hydroxyarginine + H2O + NADP  (cytosol_0)
   Genes: unknown gene